Organism: Homo sapiens
Category: Metabolite Pathway / Metabolic

Summary
A triglyceride (TG, triacylglycerol, TAG, or triacylglyceride) is an ester derived from glycerol and three fatty acids. Triglycerides are the main constituents of body fat in humans and other animals, as well as vegetable fat. They are also present in the blood to enable the bidirectional transference of adipose fat and blood glucose from the liver, and are a major component of human skin oils. (Wikipedia) De novo biosynthesis of triglycerides is also known as the phosphatidic acid pathway, and it is mainly associated with the liver and adipose tissue. All membrane-localized enzymes are coloured dark green in the image. First, dihydroxyacetone phosphate (or glycerone phosphate) from glycolysis is used by the cytosolic enzyme glycerol-3-phosphate dehydrogenase [NAD(+)] to synthesize sn-glycerol 3-phosphate. Second, the mitochondrial outer membrane enzyme glycerol-3-phosphate acyltransferase esterifies an acyl-group to the sn-1 position of sn-glycerol 3-phosphate to form 1-acyl-sn-glycerol 3-phosphate (lysophosphatidic acid or LPA). The next three steps are localized to the endoplasmic reticulum membrane. The enzyme 1-acyl-sn-glycerol-3-phosphate acyltransferase converts LPA into phosphatidic acid (1,2-diacyl-sn-glycerol 3-phosphate) by esterifying an acyl-group to the sn-2 position of the glycerol backbone. Next, magnesium-dependent phosphatidate phosphatase catalyzes the conversion of phosphatidic acid into diacylglycerol. Last, the enzyme diacylglycerol O-acyltransferase synthesizes triacylglycerol from diacylglycerol and a fatty acyl-CoA.

Proteins
Glycerol-3-phosphate acyltransferase 1, mitochondrial (GPAM, Q9HCL2); Glycerol-3-phosphate dehydrogenase [NAD(+)], cytoplasmic (GPD1, P21695); 1-acyl-sn-glycerol-3-phosphate acyltransferase alpha (AGPAT1, Q99943); Diacylglycerol O-acyltransferase 1 (DGAT1, O75907); Phosphatidate phosphatase LPIN1 (LPIN1, Q14693)

Metabolites
Clupanodonoyl-CoA; Coenzyme A; DG(15:0/22:5(7Z,10Z,13Z,16Z,19Z)/0:0); Dihydroxyacetone phosphate; Eicosatetraenoyl-CoA; Glycerol 3-phosphate; Hydrogen Ion; LPA(15:0/0:0); NAD; NADH; PA(15:0/22:5(7Z,10Z,13Z,16Z,19Z)); Pentadecanoyl-CoA; Phosphate; TG(15:0/22:5(7Z,10Z,13Z,16Z,19Z)/20:4(8Z,11Z,14Z,17Z)); Water

Reactions
1. NADH + Dihydroxyacetone phosphate + Hydrogen Ion => NAD + Glycerol 3-phosphate; catalyst: Glycerol-3-phosphate dehydrogenase [NAD(+)], cytoplasmic (GPD1)
2. Pentadecanoyl-CoA + Glycerol 3-phosphate => Coenzyme A + LPA(15:0/0:0); catalyst: Glycerol-3-phosphate acyltransferase 1, mitochondrial (GPAM)
3. Clupanodonoyl-CoA + LPA(15:0/0:0) => Coenzyme A + PA(15:0/22:5(7Z,10Z,13Z,16Z,19Z)); catalyst: 1-acyl-sn-glycerol-3-phosphate acyltransferase alpha (AGPAT1)
4. Water + PA(15:0/22:5(7Z,10Z,13Z,16Z,19Z)) => DG(15:0/22:5(7Z,10Z,13Z,16Z,19Z)/0:0) + Phosphate; catalyst: Phosphatidate phosphatase LPIN1 (LPIN1)
5. DG(15:0/22:5(7Z,10Z,13Z,16Z,19Z)/0:0) + Eicosatetraenoyl-CoA => Coenzyme A + TG(15:0/22:5(7Z,10Z,13Z,16Z,19Z)/20:4(8Z,11Z,14Z,17Z)); catalyst: Diacylglycerol O-acyltransferase 1 (DGAT1)

Linked pathways
Glycolysis via Dihydroxyacetone phosphate

References
PMID 18238778, PMID 21873652, PMID 16214399, PMID 8944226, PMID 24549054, PMID 7772607, PMID 14702039, PMID 17974005

Pathway: De Novo Triacylglycerol Biosynthesis TG(15:0/22:5(7Z,10Z,13Z,16Z,19Z)/20:4(8Z,11Z,14Z,17Z)) (SMP0017584, PW018459)